AGORA2 Escherichia coli KTE3: Steroid metabolism
Organism: Escherichia coli KTE3
3 reactions and 6 genes.

- 25(S)-trihydroxycoprostanoyl-CoA + NAD+ ⇌ 3a,7a-Dihydroxy-5b-24-oxocholestanoyl-CoA + H+ + NADH in the cytosol. 3alpha,7alpha,24-trihydroxy-5beta-cholestanoyl-CoA oxidoreductase (NAD), encoded by WAU_RS01285 or WAU_RS09320.
- 11-deoxycorticosterone ⇌ 20-Hydroxy-3-oxopregn-4-en-21-al in the cytosol. 11-Deoxycorticosterone ketol-isomerase, encoded by WP_000724161.1 or WAU_RS07185.
- 3beta-hydroxyandrost-5-en-17-one 3-sulfate(1-) + H2O → 3beta-hydroxyandrost-5-en-17-one + H+ + sulfate in the cytosol. Steryl-Sulfatase (EC 3.1.6.2), encoded by WAU_RS0125795 or WAU_RS28105. KEGG R03404; MetaNetX MNXR104605.